Cell wall biosynthesis in Cutibacterium acnes HL083PA2
Subsystem of AGORA2 Cutibacterium acnes HL083PA2, a genome-scale metabolic model of Cutibacterium acnes HL083PA2, version 2.01. It holds 52 reactions and 27 genes.

reaction | equation | compartment | EC | gene rule | PMID
ADDGAL: dTDP-4-amino-4,6-dideoxy-D-glucose ammonia-lyase(dTDP-3-oxo-4,6-dideoxy-D-glucose-forming) | dTDP-4-amino-4,6-dideoxy-D-galactose <=> dTDP-3-oxo-4,6-dideoxy-D-glucose + Ammonium | cytosol | - | HMPREF9586_RS12570 | -
CDPEAS: R07384 | CMP + 2 proton + Plasmenylethanolamine <=> 1-Alkenyl-2-acylglycerol + CDP-ethanolamine(1-) | cytosol | - | HMPREF9586_RS04540 or WP_002520392.1 | -
CDPGLYCGPT: CDP-glycerol polyglycerophosphate glycerophosphotransferase | N-Acetyl-beta-D-mannosaminyl-1,4-N-acetyl-D- glucosaminyldiphosphoundecaprenol + 45 CDPglycerol <=> 45 CMP + 45 proton + Prenol-45n teichoic acid | cytosol | - | - | -
ALAPGPL: D-alanine-polyphosphoribitol ligase | 45 D-alanine + 45 ATP + Prenol-45n teichoic acid => 45 AMP + 45 Water + 45 Diphosphate + Prenol-45n teichoic acid-alanine substituted | cytosol | - | - | -
TECAAE: Teichoic acid D-alanine substituted export | Peptidoglycan polymer (n-1 subunits) + Prenol-45n teichoic acid-alanine substituted <=> glycerol teichoic acid (n=45), linked, D-ala substituted + Undecaprenyl phosphate | cytosol | - | - | -
ACGAMT: UDP-N-acetylglucosamine:undecaprenylphosphate N-acetylglucosamine -1-phosphate transferase | UDP-N-acetyl-alpha-D-glucosamine(2-) + Undecaprenyl phosphate => UMP + Undecaprenyl diphospho N-acetyl-glucosamine | cytosol | 2.7.8.33 | HMPREF9586_RS02250 | -
TECA4S: Minor teichoic acid synthesis (n=30) | Water + 30 UDP-N-acetyl-D-galactosamine(2-) + 30 UDPglucose <=> minor teichoic acid (acetylgalactosamine glucose phosphate, n=30) + 30 UDP + 30 UMP | cytosol | - | - | -
PAPPT2: phospho-N-acetylmuramoyl-pentapeptide-transferase (gamma-glutamate) | UDP-N-acetylmuramoyl-L-alanyl-gamma-D-glutamyl-L-lysyl-D-alanyl-D-alanine + Undecaprenyl phosphate => Undecaprenyl-diphospho-N-acetylmuramoyl-L-alanyl-gamma-D-glutamyl-L-lysyl-D-alanyl-D-alanine + UMP | cytosol | 2.7.8.13 | HMPREF9586_RS04540 or WP_002520392.1 | -
UAGPT2: UDP-N-acetylglucosamine-N-acetylmuramyl-(pentapeptide)pyrophosphoryl-undecaprenol N-acetylglucosamine transferase | Undecaprenyl-diphospho-N-acetylmuramoyl-L-alanyl-gamma-D-glutamyl-L-lysyl-D-alanyl-D-alanine + UDP-N-acetyl-alpha-D-glucosamine(2-) => proton + Undecaprenyl-diphospho-N-acetylmuramoyl-(N-acetylglucosamine)-L-alanyl-gamma-D-glutamyl-L-lysyl-D-alanyl-D-alanine + UDP | cytosol | 2.4.1.227 | (WP_002515244.1 or HMPREF9586_RS04525) or WP_002524973.1 | -
GLNSP2: glutamine synthetase (uaaGgla) | ATP + Ammonium + Undecaprenyl-diphospho-N-acetylmuramoyl-(N-acetylglucosamine)-L-alanyl-gamma-D-glutamyl-L-lysyl-D-alanyl-D-alanine => ADP + proton + hydrogenphosphate + Undecaprenyl-diphospho-N-acetylmuramoyl-(N-acetylglucosamine)-L-alanyl-D-isoglutaminyl-L-lysyl-D-alanyl-D-alanine | cytosol | 6.3.1.2 | HMPREF9586_RS04980 or HMPREF9586_RS04945 | -
PAPPT3: phospho-N-acetylmuramoyl-pentapeptide-transferase (meso-2,6-diaminopimelate) | Undecaprenyl phosphate + UDP-N-acetylmuramoyl-L-alanyl-D-glutamyl-meso-2,6-diaminopimeloyl-D-alanyl-D-alanine => Undecaprenyl-diphospho-N-acetylmuramoyl-L-alanyl-D-glutamyl-meso-2,6-diaminopimeloyl-D-alanyl-D-alanine + UMP | cytosol | 2.7.8.13 | HMPREF9586_RS04540 or WP_002520392.1 | -
UAGPT3: UDP-N-acetylglucosamine-N-acetylmuramyl-(pentapeptide)pyrophosphoryl-undecaprenol N-acetylglucosamine transferase | UDP-N-acetyl-alpha-D-glucosamine(2-) + Undecaprenyl-diphospho-N-acetylmuramoyl-L-alanyl-D-glutamyl-meso-2,6-diaminopimeloyl-D-alanyl-D-alanine => proton + Undecaprenyl-diphospho-N-acetylmuramoyl-(N-acetylglucosamine)-L-ala-D-glu-meso-2,6-diaminopimeloyl-D-ala-D-ala + UDP | cytosol | 2.4.1.227 | (WP_002515244.1 or HMPREF9586_RS04525) or WP_002524973.1 | -
GLNSP3: glutamine synthetase (uaagmda) | ATP + Ammonium + Undecaprenyl-diphospho-N-acetylmuramoyl-(N-acetylglucosamine)-L-ala-D-glu-meso-2,6-diaminopimeloyl-D-ala-D-ala => ADP + proton + hydrogenphosphate + Undecaprenyl-diphospho-N-acetylmuramoyl-(N-acetylglucosamine)-L-alanyl-D-glutaminyl-meso-2,6-diaminopimeloyl-D-alanyl-D-alanine | cytosol | 6.3.1.2 | HMPREF9586_RS04980 or HMPREF9586_RS04945 | -
PEPGLY: Peptidoglycan subunit synthesis | Peptidoglycan polymer (n-1 subunits) + proton + Undecaprenyl-diphospho-N-acetylmuramoyl-(N-acetylglucosamine)-L-ala-D-glu-meso-2,6-diaminopimeloyl-D-ala-D-ala => Peptidoglycan polymer (n subunits) + Carbon dioxide + Undecaprenyl diphosphate | cytosol | - | HMPREF9586_RS07495 or HMPREF9586_RS10295 | -
UDCPDP: undecaprenyl-diphosphatase | Water + Undecaprenyl diphosphate => proton + hydrogenphosphate + Undecaprenyl phosphate | cytosol | 3.6.1.27 | WP_002516473.1 or HMPREF9586_RS08705 | -
TECAGE: Teichoic acid glucose substituted export | Peptidoglycan polymer (n-1 subunits) + Prenol-45n teichoic acid-glucose substituted <=> glycerol teichoic acid (n=45), linked, glucose substituted + Undecaprenyl phosphate | cytosol | - | - | -
TECAUE: Teichoic acid unsubstituted export | Peptidoglycan polymer (n-1 subunits) + Prenol-45n teichoic acid <=> glycerol teichoic acid (n=45), linked, unsubstituted + Undecaprenyl phosphate | cytosol | - | - | -
PGPGT: Polyglycerol-phosphate alpha-glucosyltransferase | Prenol-45n teichoic acid + 45 UDPglucose <=> 45 proton + Prenol-45n teichoic acid-glucose substituted + 45 UDP | cytosol | - | - | -
ETHAAL: Ethanolamine ammonia-lyase | Ethanolamine => Acetaldehyde + Ammonium | cytosol | 4.3.1.7 | WP_002524426.1 or HMPREF9586_RS10985 | -
G1PACT: glucosamine-1-phosphate N-acetyltransferase | Acetyl-CoA + D-Glucosamine 1-phosphate => N-Acetyl-D-glucosamine 1-phosphate + Coenzyme A + proton | cytosol | 2.3.1.157 | 765088.3.1167_5_4.peg or 765088.3.1565_5_4.peg | -
GLNSP1: glutamine synthetase (uaaAgld) | ATP + Ammonium + Undecaprenyl-diphospho-N-acetylmuramoyl-(N-acetylglucosamine)-L-alanyl-D-glutamyl-L-lysyl-D-alanyl-D-alanine => ADP + proton + hydrogenphosphate + Undecaprenyl-diphospho-N-acetylmuramoyl-(N-acetylglucosamine)-L-alanyl-D-glutaminyl-L-lysyl-D-alanyl-D-alanine | cytosol | 6.3.1.2 | HMPREF9586_RS04980 or HMPREF9586_RS04945 | -
IHDUDPMG: isoheptadecanoyl-UDP-glucosyltransferase (monoglucosyl) | 1,2-Diisoheptadecanoyl-sn-glycerol + UDPglucose <=> proton + Monoglucosyl-1,2 diisoheptadecanoylglycerol + UDP | cytosol | - | - | -
IHDUDPG: isoheptadecanoyl-UDP-glucosyltransferase (diglucosyl) | Monoglucosyl-1,2 diisoheptadecanoylglycerol + UDPglucose <=> Diglucosyl-1,2 diisoheptadecanoylglycerol + proton + UDP | cytosol | - | - | -
TECA1SI17: isoheptadecanoyl-lipoteichoic acid synthesis (n=24), linked, unsubstituted | 24 CDPglycerol + Diglucosyl-1,2 diisoheptadecanoylglycerol <=> 24 CMP + 24 proton + Isoheptadecanoyllipoteichoic acid (n=24), linked, unsubstituted | cytosol | 2.7.8.12 | - | -
TECA2SI17: Isoheptadecanoyl-lipoteichoic acid synthesis n=24 linked glucose substituted | Isoheptadecanoyllipoteichoic acid (n=24), linked, unsubstituted + 24 UDPglucose <=> 24 proton + Isoheptadecanoyllipoteichoic acid (n=24), linked, glucose substituted + 24 UDP | cytosol | - | - | -
TECA3SI17: Isoheptadecanoyl-lipoteichoic acid synthesis n=24 unlinked D-alanine substituted | 24 D-alanine + 24 ATP + Isoheptadecanoyllipoteichoic acid (n=24), linked, unsubstituted => 24 AMP + 24 Water + Isoheptadecanoyllipoteichoic acid (n=24), linked, D-alanine substituted + 24 Diphosphate | cytosol | - | - | -
TECA5SI17: isoheptadecanoyl-lipoteichoic acid synthesis (n=24), linked, N-acetylglucosamine substituted | Isoheptadecanoyllipoteichoic acid (n=24), linked, unsubstituted + 24 UDP-N-acetyl-alpha-D-glucosamine(2-) <=> 24 proton + Isoheptadecanoyllipoteichoic acid (n=24), linked, N-acetyl-D-glucosamine + 24 UDP | cytosol | 2.7.8.- | HMPREF9586_RS02250 | -
PGAMT: phosphoglucosamine mutase | D-Glucosamine 1-phosphate <=> D-Glucosamine 6-phosphate | cytosol | 5.4.2.10 | 765088.3.2334_3.peg | -
SUDPMGT: Stearoyl-UDP-glucosyltransferase monoglucosyl | 1,2-Diacyl-sn-glycerol (dioctadecanoyl, n-C18:0) + UDPglucose => proton + Monoglucosyl-1,2 distearoylglycerol + UDP | cytosol | - | - | -
SUDPDGT: Stearoyl-UDP-glucosyltransferase diglucosyl | Monoglucosyl-1,2 distearoylglycerol + UDPglucose => Diglucosyl-1,2 distearoylglycerol + proton + UDP | cytosol | - | - | -
TECA1S180: stearoyl-lipoteichoic acid synthesis (n=24), linked, unsubstituted | 24 CDPglycerol + Diglucosyl-1,2 distearoylglycerol <=> 24 CMP + 24 proton + Stearoyllipoteichoic acid (n=24), linked, unsubstituted | cytosol | 2.7.8.12 | - | -
TECA2S180: Stearoyl-lipoteichoic acsd synthesis n=24 linked glucose substituted | Stearoyllipoteichoic acid (n=24), linked, unsubstituted + 24 UDPglucose <=> 24 proton + Stearoyllipoteichoic acid (n=24), linked, glucose substituted + 24 UDP | cytosol | - | - | -
TECA3S180: Stearoyl-lipoteichoic acid synthesis n=24 unlinked D-alanine substituted | 24 D-alanine + 24 ATP + Stearoyllipoteichoic acid (n=24), linked, unsubstituted => 24 AMP + 24 Water + 24 Diphosphate + Stearoyllipoteichoic acid (n=24), linked, D-alanine substituted | cytosol | - | - | -
TECA5S180: stearoyl-lipoteichoic acid synthesis (n=24), linked, N-acetylglucosamine substituted | Stearoyllipoteichoic acid (n=24), linked, unsubstituted + 24 UDP-N-acetyl-alpha-D-glucosamine(2-) <=> 24 proton + Stearoyllipoteichoic acid (n=24), linked, N-acetyl-D-glucosamine + 24 UDP | cytosol | 2.7.8.- | HMPREF9586_RS02250 | -
TECA1SAI17: anteisoheptadecanoyl-lipoteichoic acid synthesis (n=24), linked, unsubstituted | 24 CDPglycerol + Diglucosyl-1,2 dianteisoheptadecanoylglycerol <=> Anteisoheptadecanoyllipoteichoic acid (n=24), linked, unsubstituted + 24 CMP + 24 proton | cytosol | 2.7.8.12 | - | -
TECA2SAI17: Anteisoheptadecanoyl-lipoteichoic acid synthesis n=24 linked glucose substituted | Anteisoheptadecanoyllipoteichoic acid (n=24), linked, unsubstituted + 24 UDPglucose <=> Anteisoheptadecanoyllipoteichoic acid (n=24), linked, glucose substituted + 24 proton + 24 UDP | cytosol | - | - | -
TECA3SAI17: Anteisoheptadecanoyl-lipoteichoic acid synthesis n=24 unlinked D-alanine substituted | Anteisoheptadecanoyllipoteichoic acid (n=24), linked, unsubstituted + 24 D-alanine + 24 ATP => Anteisoheptadecanoyllipoteichoic acid (n=24), linked, D-alanine substituted + 24 AMP + 24 Water + 24 Diphosphate | cytosol | - | - | -
TECA5SAI17: anteisoheptadecanoyl-lipoteichoic acid synthesis (n=24), linked, N-acetylglucosamine substituted | Anteisoheptadecanoyllipoteichoic acid (n=24), linked, unsubstituted + 24 UDP-N-acetyl-alpha-D-glucosamine(2-) <=> Anteisoheptadecanoyllipoteichoic acid (n=24), linked, N-acetyl-D-glucosamine + 24 proton + 24 UDP | cytosol | 2.7.8.- | HMPREF9586_RS02250 | -
TECA5S140: myristoyl-lipoteichoic acid synthesis (n=24), linked, N-acetylglucosamine substituted | Myristoyllipoteichoic acid (n=24), linked, unsubstituted + 24 UDP-N-acetyl-alpha-D-glucosamine(2-) <=> 24 proton + Myristoyllipoteichoic acid (n=24), linked, N-acetyl-D-glucosamine + 24 UDP | cytosol | 2.7.8.- | HMPREF9586_RS02250 | -
TECA5S160: palmitoyl-lipoteichoic acid synthesis (n=24), linked, N-acetylglucosamine substituted | Palmitoyllipoteichoic acid (n=24), linked, unsubstituted + 24 UDP-N-acetyl-alpha-D-glucosamine(2-) <=> 24 proton + Palmitoyllipoteichoic acid (n=24), linked, N-acetyl-D-glucosamine + 24 UDP | cytosol | 2.7.8.- | HMPREF9586_RS02250 | -
TECA5SAI15: anteisopentadecanoyl-lipoteichoic acid synthesis (n=24), linked, N-acetylglucosamine substituted | Anteisopentadecanoyllipoteichoic acid (n=24), linked, unsubstituted + 24 UDP-N-acetyl-alpha-D-glucosamine(2-) <=> Anteisopentadecanoyllipoteichoic acid (n=24), linked, N-acetyl-D-glucosamine + 24 proton + 24 UDP | cytosol | 2.7.8.- | HMPREF9586_RS02250 | -
TECA5SI14: isotetradecanoyl-lipoteichoic acid synthesis (n=24), linked, N-acetylglucosamine substituted | Isotetradecanoyllipoteichoic acid (n=24), linked, unsubstituted + 24 UDP-N-acetyl-alpha-D-glucosamine(2-) <=> 24 proton + Isotetradecanoyllipoteichoic acid (n=24), linked, N-acetyl-D-glucosamine + 24 UDP | cytosol | 2.7.8.- | HMPREF9586_RS02250 | -
TECA5SI15: isopentadecanoyl-lipoteichoic acid synthesis (n=24), linked, N-acetylglucosamine substituted | Isopentadecanoyllipoteichoic acid (n=24), linked, unsubstituted + 24 UDP-N-acetyl-alpha-D-glucosamine(2-) <=> 24 proton + Isopentadecanoyllipoteichoic acid (n=24), linked, N-acetyl-D-glucosamine + 24 UDP | cytosol | 2.7.8.- | HMPREF9586_RS02250 | -
TECA5SI16: isohexadecanoyl-lipoteichoic acid synthesis (n=24), linked, N-acetylglucosamine substituted | Isohexadecanoyllipoteichoic acid (n=24), linked, unsubstituted + 24 UDP-N-acetyl-alpha-D-glucosamine(2-) <=> 24 proton + Isohexadecanoyllipoteichoic acid (n=24), linked, N-acetyl-D-glucosamine + 24 UDP | cytosol | 2.7.8.- | HMPREF9586_RS02250 | -
UAPGR: UDP-N-acetylenolpyruvoylglucosamine reductase | proton + Nicotinamide adenine dinucleotide phosphate - reduced + UDP-N-acetyl-3-O-(1-carboxyvinyl)-D-glucosamine => Nicotinamide adenine dinucleotide phosphate + UDP-N-acetylmuramate | cytosol | 1.1.1.158 | WP_002525731.1 or HMPREF9586_RS09020 | -
UAMAS: UDP-N-acetylmuramoyl-L-alanine synthetase | L-alanine + ATP + UDP-N-acetylmuramate => ADP + proton + hydrogenphosphate + UDP-N-acetylmuramoyl-L-alanine | cytosol | 6.3.2.8 | HMPREF9586_RS04520 or WP_002515672.1 | -
UAMAGS: UDP-N-acetylmuramoyl-L-alanyl-D-glutamate synthetase | ATP + D-Glutamate + UDP-N-acetylmuramoyl-L-alanine => ADP + proton + hydrogenphosphate + UDP-N-acetylmuramoyl-L-alanyl-D-glutamate | cytosol | 6.3.2.9 | HMPREF9586_RS04535 | -
AMAGLL: UDP-N-acetylmuramoyl-L-alanyl-D-glutamate:L-lysine ligase | ATP + L-lysine + UDP-N-acetylmuramoyl-L-alanyl-D-glutamate <=> ADP + proton + hydrogenphosphate + UDP-N-acetylmuramoyl-L-alanyl-alpha-D-glutamyl-L-lysine | cytosol | - | WP_002517401.1 or HMPREF9586_RS05800 | -
UAAGDS: UDP-N-acetylmuramoyl-L-alanyl-D-glutamyl-meso-2,6-diaminopimelate synthetase | meso-2,6-Diaminoheptanedioate + ATP + UDP-N-acetylmuramoyl-L-alanyl-D-glutamate => ADP + proton + hydrogenphosphate + UDP-N-acetylmuramoyl-L-alanyl-D-gamma-glutamyl-meso-2,6-diaminopimelate | cytosol | 6.3.2.13 | HMPREF9586_RS04550 | -
UGMDDS: UDP-N-acetylmuramoyl-L-alanyl-D-glutamyl-meso-2,6-diaminopimeloyl-D-alanyl-D-alanine synthetase | D-Alanyl-D-alanine + ATP + UDP-N-acetylmuramoyl-L-alanyl-D-gamma-glutamyl-meso-2,6-diaminopimelate => ADP + proton + hydrogenphosphate + UDP-N-acetylmuramoyl-L-alanyl-D-glutamyl-meso-2,6-diaminopimeloyl-D-alanyl-D-alanine | cytosol | 6.3.2.15 | - | -
UDCPDPS: Undecaprenyl diphosphate synthase | Farnesyl diphosphate + 8 Isopentenyl diphosphate => 8 Diphosphate + Undecaprenyl diphosphate | cytosol | 2.5.1.31 | - | -
URFGTT | 2-Octaprenyl-6-methoxy-1,4-benzoquinone + S-Adenosyl-L-methionine => 2-Octaprenyl-3-methyl-6-methoxy-1,4-benzoquinone + S-Adenosyl-L-homocysteine + proton | cytosol | 2.1.1.- | 765088.3.2209_13.peg | -

Genes: HMPREF9586_RS02250, HMPREF9586_RS12570, WP_002517401.1, HMPREF9586_RS05800, HMPREF9586_RS04540, WP_002520392.1, WP_002524426.1, HMPREF9586_RS10985, 765088.3.1167_5_4.peg, 765088.3.1565_5_4.peg, HMPREF9586_RS04980, HMPREF9586_RS04945, HMPREF9586_RS07495, HMPREF9586_RS10295, 765088.3.2334_3.peg, HMPREF9586_RS04550, WP_002515244.1, HMPREF9586_RS04525, WP_002524973.1, HMPREF9586_RS04535, HMPREF9586_RS04520, WP_002515672.1, WP_002525731.1, HMPREF9586_RS09020, WP_002516473.1, HMPREF9586_RS08705, 765088.3.2209_13.peg